fatty acid salvage in an organism or community that the file does not name
Subsystem of Generated from BioCyc Pathway/Genome Database (bernardnguyen/RetSynth), a genome-scale metabolic model of an organism or community that the file does not name. It holds 6 reactions and 38 genes.

1. fatty-acid--CoA ligase (decanoate), peroxisomal (RXN-13614), EC 6.2.1.3
   decanoate + ATP + CoA -> decanoyl-CoA + AMP + diphosphate  (CCO-CYTOSOL)
   Genes: (PA3300) or (PA3299) or (AT3G05970) or (AT5G27600) or (HS07766) or (HS06695) or (HS05377) or (HS02532) or (HS00935) or (HS01349) or (HS15193) or (HS04703) or (YER015W) or (b1701) or (b1805)

2. decanoyl-CoA dehydrogenase (RXN-13615), EC 1.3.8.7
   decanoyl-CoA + an oxidized electron-transfer flavoprotein + H+ -> trans-dec-2-enoyl-CoA + a reduced electron-transfer flavoprotein  (CCO-CYTOSOL)
   Genes: (HS04089) or (PA2815)

3. (S)-Hydroxydecanoyl-CoA hydro-lyase (RXN-13616), EC 4.2.1.17
   trans-dec-2-enoyl-CoA + H2O -> (S)-3-hydroxydecanoyl-CoA  (CCO-CYTOSOL)
   Genes: (PA3014) or () or () or () or (G-9338) or (AT4G29010) or (HS03720) or (HS05132) or (b2341) or (b3846)

4. (S)-Hydroxydecanoyl-CoA:NAD+ oxidoreductase (RXN-12490), EC 1.1.1.35
   (S)-3-hydroxydecanoyl-CoA + NAD+ -> 3-oxodecanoyl-CoA + NADH + H+  (CCO-CYTOSOL)
   Genes: (PA3014) or () or () or () or (G-9338) or (HS01071) or (HS06563) or (HS03720) or (AT3G06860) or (b2341) or (b3846)

5. Octanoyl-CoA:acetyl-CoA C-acyltransferase (RXN-13617), EC 2.3.1.16
   3-oxodecanoyl-CoA + CoA -> octanoyl-CoA + acetyl-CoA  (CCO-CYTOSOL)
   Genes: (PA3013) or (G-2292) or (AT2G33150) or (HS00752) or (HS09539) or (HS03991) or (HS06436) or (YIL160C) or (b2342) or (b3845)

6. octanoyl-CoA:malonyl-[acyl-carrier protein] C-heptanoyltransferase (decarboxylating, CoA-forming) (RXN-13613), EC 2.3.1.207
   octanoyl-CoA + a malonyl-[acp] + H+ -> a 3-oxo-decanoyl-[acp] + CO2 + CoA  (CCO-CYTOSOL)
   Genes: G-15305